Glycerophospholipid metabolism - Sulfolobus acidocaldarius Ron12/I
KEGG pathway sacr00564
Organism: Sulfolobus acidocaldarius Ron12/I (Prokaryotes > Archaea > Thermoproteota > Sulfolobus)
Genes are placed on KEGG's reference pathway by orthology. The organism may not use every step.
Only part of this genome's gene assignments is listed here.
Class: Metabolism > Lipid metabolism

Reactions:
- Glycerone phosphate => sn-Glycerol 1-phosphate. sn-Glycerol 1-phosphate + NAD+ <=> Glycerone phosphate + NADH + H+ (R05679, EC 1.1.1.261). Catalysed by glycerol-1-phosphate dehydrogenase [NAD(P)+]: egsA (SacRon12I_03095).
- Glycerone phosphate => sn-Glycerol 1-phosphate. sn-Glycerol 1-phosphate + NADP+ <=> Glycerone phosphate + NADPH + H+ (R05680, EC 1.1.1.261). Catalysed by glycerol-1-phosphate dehydrogenase [NAD(P)+]: egsA.
